One subsystem of AGORA2 Treponema vincentii ATCC 35580, a genome-scale metabolic model of Treponema vincentii ATCC 35580, version 2.01: 4 reactions and 3 genes.

1. Dimethylallyltranstransferase, EC 2.5.1.1
   Dimethylallyl diphosphate + Isopentenyl diphosphate → Geranyl diphosphate + Diphosphate  (cytosol)
   Genes: TREVI0001_RS00335 and unknown genes

2. Geranyltranstransferase, EC 2.5.1.10
   Geranyl diphosphate + Isopentenyl diphosphate → Farnesyl diphosphate + Diphosphate  (cytosol)
   Genes: unknown gene and TREVI0001_RS00335 and unknown genes

3. Farnesyltranstransferase, EC 2.5.1.29
   Farnesyl diphosphate + Isopentenyl diphosphate → 2-trans,6-trans,10-trans-geranylgeranyl diphosphate(3-) + Diphosphate  (cytosol)
   Genes: TREVI0001_RS00335 or TREVI0001_RS01920

4. Farnesyltranstransferase (Trans, Trans, Cis-Geranylgeranyl Diphosphate-Generating), EC 2.5.1.-
   Farnesyl diphosphate + Isopentenyl diphosphate → Diphosphate + trans,trans,cis-Geranylgeranyl diphosphate  (cytosol)
   Genes: TREVI0001_RS10975

Genes: TREVI0001_RS00335, TREVI0001_RS01920, TREVI0001_RS10975

Subsystem: Cholesterol metabolism